Pathway: Biosynthesis of amino acids - Dolichospermum heterosporum
KEGG pathway dht01230
Organism: Dolichospermum heterosporum (Prokaryotes > Bacteria > Cyanobacteriota > Dolichospermum)
Derived from the reference map by orthology, which does not show that the pathway is active here.
Only part of this genome's gene assignments is listed here.
Class: Pathway map

[Lysine biosynthesis, DAP aminotransferase pathway, aspartate => lysine (module M00527, complete in this genome)]
(1) L-Aspartate => 4-Phospho-L-aspartate. Reaction R00480.
(2) 4-Phospho-L-aspartate => L-Aspartate 4-semialdehyde. Reaction R02291.
(3) L-Aspartate 4-semialdehyde => (2S,4S)-4-Hydroxy-2,3,4,5-tetrahydrodipicolinate. L-Aspartate 4-semialdehyde + Pyruvate <=> (2S,4S)-4-Hydroxy-2,3,4,5-tetrahydrodipicolinate + H2O (R10147, EC 4.3.3.7). Catalysed by 4-hydroxy-tetrahydrodipicolinate synthase: dapA (NG743_03455).
(4) (2S,4S)-4-Hydroxy-2,3,4,5-tetrahydrodipicolinate => 2,3,4,5-Tetrahydrodipicolinate. 2,3,4,5-Tetrahydrodipicolinate + NAD+ + H2O <=> (2S,4S)-4-Hydroxy-2,3,4,5-tetrahydrodipicolinate + NADH + H+ (R04198, EC 1.17.1.8). Catalysed by 4-hydroxy-tetrahydrodipicolinate reductase: dapB (NG743_13330). Alternatively: 2,3,4,5-Tetrahydrodipicolinate + NADP+ + H2O <=> (2S,4S)-4-Hydroxy-2,3,4,5-tetrahydrodipicolinate + NADPH + H+ (R04199, EC 1.17.1.8). Catalysed by 4-hydroxy-tetrahydrodipicolinate reductase: dapB.
(5) 2,3,4,5-Tetrahydrodipicolinate => LL-2,6-Diaminoheptanedioate. Reaction R07613.
(6) LL-2,6-Diaminoheptanedioate <=> meso-2,6-Diaminoheptanedioate (R02735, EC 5.1.1.7). Catalysed by diaminopimelate epimerase: dapF (NG743_23125).
(7) meso-2,6-Diaminoheptanedioate => L-Lysine. meso-2,6-Diaminoheptanedioate <=> L-Lysine + CO2 (R00451, EC 4.1.1.20). Catalysed by diaminopimelate decarboxylase: lysA (NG743_06245).

[Tryptophan biosynthesis, chorismate => tryptophan (module M00023, complete in this genome)]
(1) Chorismate => Anthranilate. Chorismate + Ammonia <=> Anthranilate + Pyruvate + H2O (R00985, EC 4.1.3.27). Catalysed by anthranilate synthase component I: trpE (NG743_01615). Alternatively: Chorismate + L-Glutamine <=> Anthranilate + Pyruvate + L-Glutamate (R00986, EC 4.1.3.27). Catalysed by anthranilate synthase component I: trpE.
(2) Anthranilate => N-(5-Phospho-D-ribosyl)anthranilate. N-(5-Phospho-D-ribosyl)anthranilate + Diphosphate <=> Anthranilate + 5-Phospho-alpha-D-ribose 1-diphosphate (R01073, EC 2.4.2.18). Catalysed by anthranilate phosphoribosyltransferase: trpD (NG743_24400).
(3) N-(5-Phospho-D-ribosyl)anthranilate => 1-(2-Carboxyphenylamino)-1-deoxy-D-ribulose 5-phosphate. Reaction R03509.
(4) 1-(2-Carboxyphenylamino)-1-deoxy-D-ribulose 5-phosphate => Indoleglycerol phosphate. 1-(2-Carboxyphenylamino)-1-deoxy-D-ribulose 5-phosphate <=> Indoleglycerol phosphate + CO2 + H2O (R03508, EC 4.1.1.48). Catalysed by indole-3-glycerol phosphate synthase: trpC (NG743_00815).
(5) Indoleglycerol phosphate => L-Tryptophan. L-Serine + Indoleglycerol phosphate <=> L-Tryptophan + D-Glyceraldehyde 3-phosphate + H2O (R02722, EC 4.2.1.20). Catalysed by tryptophan synthase alpha chain: trpA (NG743_12730); tryptophan synthase beta chain: trpB (NG743_13130).

[Glycolysis, core module involving three-carbon compounds (module M00002, complete in this genome)]
(1) Glycerone phosphate <=> D-Glyceraldehyde 3-phosphate. D-Glyceraldehyde 3-phosphate <=> Glycerone phosphate (R01015, EC 5.3.1.1). Catalysed by triosephosphate isomerase (TIM): tpiA (NG743_25920).
(2) D-Glyceraldehyde 3-phosphate <=> 3-Phospho-D-glyceroyl phosphate. D-Glyceraldehyde 3-phosphate + Orthophosphate + NAD+ <=> 3-Phospho-D-glyceroyl phosphate + NADH + H+ (R01061, EC 1.2.1.12). Catalysed by glyceraldehyde 3-phosphate dehydrogenase (phosphorylating): gap (NG743_08665).
(3) 3-Phospho-D-glyceroyl phosphate <=> 3-Phospho-D-glycerate. Reaction R01512.
(4) 3-Phospho-D-glycerate <=> 2-Phospho-D-glycerate. 2-Phospho-D-glycerate <=> 3-Phospho-D-glycerate (R01518, EC 5.4.2.12). Catalysed by 2,3-bisphosphoglycerate-independent phosphoglycerate mutase: gpmI (NG743_14840).
(5) 2-Phospho-D-glycerate <=> Phosphoenolpyruvate. 2-Phospho-D-glycerate <=> Phosphoenolpyruvate + H2O (R00658, EC 4.2.1.11). Catalysed by enolase 1/2/3: eno (NG743_02015).
(6) Phosphoenolpyruvate => Pyruvate. ATP + Pyruvate <=> ADP + Phosphoenolpyruvate (R00200, EC 2.7.1.40). Catalysed by pyruvate kinase: NG743_07935, pyk (NG743_08660), pyk (NG743_16500).

[Pentose phosphate pathway, non-oxidative phase, fructose-6P => ribose-5P (module M00007, complete in this genome)]
(1) D-Fructose 6-phosphate + D-Glyceraldehyde 3-phosphate <=> D-Erythrose 4-phosphate + D-Xylulose 5-phosphate (R01067, EC 2.2.1.1). Catalysed by transketolase: tkt (NG743_10350).
(2) D-Erythrose 4-phosphate + D-Fructose 6-phosphate <=> Sedoheptulose 7-phosphate + D-Glyceraldehyde 3-phosphate. Sedoheptulose 7-phosphate + D-Glyceraldehyde 3-phosphate <=> D-Erythrose 4-phosphate + D-Fructose 6-phosphate (R08575, EC 2.2.1.2). Catalysed by transaldolase: NG743_03510.
(3) Sedoheptulose 7-phosphate + D-Glyceraldehyde 3-phosphate <=> D-Ribose 5-phosphate + D-Xylulose 5-phosphate (R01641, EC 2.2.1.1). Catalysed by transketolase: tkt.
(4) D-Xylulose 5-phosphate <=> D-Ribulose 5-phosphate. D-Ribulose 5-phosphate <=> D-Xylulose 5-phosphate (R01529, EC 5.1.3.1). Catalysed by ribulose-phosphate 3-epimerase: rpe (NG743_21200).
(5) D-Ribulose 5-phosphate <=> D-Ribose 5-phosphate. D-Ribose 5-phosphate <=> D-Ribulose 5-phosphate (R01056, EC 5.3.1.6). Catalysed by ribose 5-phosphate isomerase A: rpiA (NG743_19505).

[Ornithine biosynthesis, glutamate => ornithine (module M00028, complete in this genome)]
(1) L-Glutamate => N-Acetyl-L-glutamate. Acetyl-CoA + L-Glutamate <=> CoA + N-Acetyl-L-glutamate (R00259, EC 2.3.1.1). Catalysed by glutamate N-acetyltransferase / amino-acid N-acetyltransferase: argJ (NG743_00400).
(2) N-Acetyl-L-glutamate => N-Acetyl-L-glutamate 5-phosphate. ATP + N-Acetyl-L-glutamate <=> ADP + N-Acetyl-L-glutamate 5-phosphate (R02649, EC 2.7.2.8). Catalysed by acetylglutamate kinase: argB (NG743_09690).
(3) N-Acetyl-L-glutamate 5-phosphate => N-Acetyl-L-glutamate 5-semialdehyde. N-Acetyl-L-glutamate 5-semialdehyde + Orthophosphate + NADP+ <=> N-Acetyl-L-glutamate 5-phosphate + NADPH + H+ (R03443, EC 1.2.1.38). Catalysed by N-acetyl-gamma-glutamyl-phosphate reductase: argC (NG743_02020).
(4) N-Acetyl-L-glutamate 5-semialdehyde => N-Acetylornithine. Reaction R02283.
(5) N-Acetylornithine => L-Ornithine. N-Acetylornithine + L-Glutamate <=> L-Ornithine + N-Acetyl-L-glutamate (R02282, EC 2.3.1.35). Catalysed by glutamate N-acetyltransferase / amino-acid N-acetyltransferase: argJ.

[Cysteine biosynthesis, serine => cysteine (module M00021, complete in this genome)]
(1) L-Serine => O-Acetyl-L-serine. L-Serine + Acetyl-CoA <=> O-Acetyl-L-serine + CoA (R00586, EC 2.3.1.30). Catalysed by serine O-acetyltransferase: cysE (NG743_06595), cysE (NG743_09815).
(2) O-Acetyl-L-serine + Hydrogen sulfide => L-Cysteine. O-Acetyl-L-serine + Hydrogen sulfide <=> L-Cysteine + Acetate (R00897, EC 2.5.1.47). Catalysed by cysteine synthase: NG743_14165, cysK (NG743_22655).

[Proline biosynthesis, glutamate => proline (module M00015, complete in this genome)]
(1) L-Glutamate => L-Glutamyl 5-phosphate. ATP + L-Glutamate <=> ADP + L-Glutamyl 5-phosphate (R00239, EC 2.7.2.11). Catalysed by glutamate 5-kinase: proB (NG743_01965).
(2) L-Glutamyl 5-phosphate => L-Glutamate 5-semialdehyde. Reaction R03313.
(3) L-Glutamate 5-semialdehyde => (S)-1-Pyrroline-5-carboxylate. L-Glutamate 5-semialdehyde <=> (S)-1-Pyrroline-5-carboxylate + H2O (R03314). Non-enzymatic.
(4) (S)-1-Pyrroline-5-carboxylate => L-Proline. L-Proline + NADP+ <=> (S)-1-Pyrroline-5-carboxylate + NADPH + H+ (R01251, EC 1.5.1.2). Catalysed by pyrroline-5-carboxylate reductase: proC (NG743_10075).

[Valine/isoleucine biosynthesis, pyruvate => valine / 2-oxobutanoate => isoleucine (module M00019, partly present)]
(1) Pyruvate => (S)-2-Acetolactate. (S)-2-Acetolactate + CO2 <=> 2 Pyruvate (R00226, EC 2.2.1.6). Catalysed by acetolactate synthase I/II/III large subunit: NG743_15440, ilvB (NG743_20755); acetolactate synthase I/III small subunit: ilvN (NG743_14120).
(2) (S)-2-Acetolactate <=> 3-Hydroxy-3-methyl-2-oxobutanoic acid (R05071, EC 1.1.1.86). Catalysed by ketol-acid reductoisomerase: ilvC (NG743_14375).
(3) 3-Hydroxy-3-methyl-2-oxobutanoic acid => (R)-2,3-Dihydroxy-3-methylbutanoate. (R)-2,3-Dihydroxy-3-methylbutanoate + NADP+ <=> 3-Hydroxy-3-methyl-2-oxobutanoic acid + NADPH + H+ (R04440, EC 1.1.1.86). Catalysed by ketol-acid reductoisomerase: ilvC.
  Alternative to steps 2-3: (S)-2-Acetolactate => (R)-2,3-Dihydroxy-3-methylbutanoate. (R)-2,3-Dihydroxy-3-methylbutanoate + NADP+ <=> (S)-2-Acetolactate + NADPH + H+ (R04439, EC 1.1.1.86). Catalysed by ketol-acid reductoisomerase: ilvC.
(4) (R)-2,3-Dihydroxy-3-methylbutanoate => 3-Methyl-2-oxobutanoic acid. (R)-2,3-Dihydroxy-3-methylbutanoate <=> 3-Methyl-2-oxobutanoic acid + H2O (R04441, EC 4.2.1.9). Catalysed by dihydroxy-acid dehydratase: ilvD (NG743_24465).
(5) 3-Methyl-2-oxobutanoic acid <=> L-Valine. Reaction R01214.
(6) New starting compound: 2-Oxobutanoate => (S)-2-Aceto-2-hydroxybutanoate. Pyruvate + 2-Oxobutanoate <=> (S)-2-Aceto-2-hydroxybutanoate + CO2 (R08648, EC 2.2.1.6). Catalysed by acetolactate synthase I/II/III large subunit: NG743_15440, ilvB; acetolactate synthase I/III small subunit: ilvN.
(7) (S)-2-Aceto-2-hydroxybutanoate <=> (R)-3-Hydroxy-3-methyl-2-oxopentanoate (R05069, EC 1.1.1.86). Catalysed by ketol-acid reductoisomerase: ilvC.
(8) (R)-3-Hydroxy-3-methyl-2-oxopentanoate => (R)-2,3-Dihydroxy-3-methylpentanoate. (R)-2,3-Dihydroxy-3-methylpentanoate + NADP+ <=> (R)-3-Hydroxy-3-methyl-2-oxopentanoate + NADPH + H+ (R05068, EC 1.1.1.86). Catalysed by ketol-acid reductoisomerase: ilvC.
(9) (R)-2,3-Dihydroxy-3-methylpentanoate => (S)-3-Methyl-2-oxopentanoic acid. (R)-2,3-Dihydroxy-3-methylpentanoate <=> (S)-3-Methyl-2-oxopentanoic acid + H2O (R05070, EC 4.2.1.9). Catalysed by dihydroxy-acid dehydratase: ilvD.
(10) (S)-3-Methyl-2-oxopentanoic acid <=> L-Isoleucine. Reaction R02199.

[Histidine biosynthesis, PRPP => histidine (module M00026, partly present)]
(1) 5-Phospho-alpha-D-ribose 1-diphosphate => 1-(5-Phospho-D-ribosyl)-ATP. 1-(5-Phospho-D-ribosyl)-ATP + Diphosphate <=> ATP + 5-Phospho-alpha-D-ribose 1-diphosphate (R01071, EC 2.4.2.17). Catalysed by ATP phosphoribosyltransferase: hisG (NG743_13900); ATP phosphoribosyltransferase regulatory subunit: NG743_00625.
(2) 1-(5-Phospho-D-ribosyl)-ATP => Phosphoribosyl-AMP. 1-(5-Phospho-D-ribosyl)-ATP + H2O <=> Phosphoribosyl-AMP + Diphosphate (R04035, EC 3.6.1.31). Catalysed by phosphoribosyl-AMP cyclohydrolase / phosphoribosyl-ATP pyrophosphohydrolase: hisIE (NG743_04545).
(3) Phosphoribosyl-AMP => 5-(5-Phospho-D-ribosylaminoformimino)-1-(5-phosphoribosyl)-imidazole-4-carboxamide. Phosphoribosyl-AMP + H2O <=> 5-(5-Phospho-D-ribosylaminoformimino)-1-(5-phosphoribosyl)-imidazole-4-carboxamide (R04037, EC 3.5.4.19). Catalysed by phosphoribosyl-AMP cyclohydrolase: hisI (NG743_12620); phosphoribosyl-AMP cyclohydrolase / phosphoribosyl-ATP pyrophosphohydrolase: hisIE.
(4) 5-(5-Phospho-D-ribosylaminoformimino)-1-(5-phosphoribosyl)-imidazole-4-carboxamide <=> N-(5'-Phospho-D-1'-ribulosylformimino)-5-amino-1-(5''-phospho-D-ribosyl)-4-imidazolecarboxamide (R04640, EC 5.3.1.16). Catalysed by phosphoribosylformimino-5-aminoimidazole carboxamide ribotide isomerase: hisA (NG743_16315).
(5) N-(5'-Phospho-D-1'-ribulosylformimino)-5-amino-1-(5''-phospho-D-ribosyl)-4-imidazolecarboxamide => D-erythro-1-(Imidazol-4-yl)glycerol 3-phosphate. N-(5'-Phospho-D-1'-ribulosylformimino)-5-amino-1-(5''-phospho-D-ribosyl)-4-imidazolecarboxamide + L-Glutamine <=> D-erythro-1-(Imidazol-4-yl)glycerol 3-phosphate + 1-(5'-Phosphoribosyl)-5-amino-4-imidazolecarboxamide + L-Glutamate (R04558, EC 4.3.2.10). Catalysed by imidazole glycerol-phosphate synthase subunit HisF: hisF (NG743_11100); imidazole glycerol-phosphate synthase subunit HisH: hisH (NG743_10710).
(6) D-erythro-1-(Imidazol-4-yl)glycerol 3-phosphate => 3-(Imidazol-4-yl)-2-oxopropyl phosphate. D-erythro-1-(Imidazol-4-yl)glycerol 3-phosphate <=> 3-(Imidazol-4-yl)-2-oxopropyl phosphate + H2O (R03457, EC 4.2.1.19). Catalysed by imidazoleglycerol-phosphate dehydratase: hisB (NG743_25895).
(7) 3-(Imidazol-4-yl)-2-oxopropyl phosphate => L-Histidinol phosphate. Reaction R03243.
(8) L-Histidinol phosphate => L-Histidinol. Reaction R03013.
(9) L-Histidinol => L-Histidinal. L-Histidinol + NAD+ <=> L-Histidinal + NADH + H+ (R03012, EC 1.1.1.23). Catalysed by histidinol dehydrogenase: hisD (NG743_07155).
(10) L-Histidinal => L-Histidine. L-Histidinal + H2O + NAD+ <=> L-Histidine + NADH + H+ (R01163, EC 1.1.1.23). Catalysed by histidinol dehydrogenase: hisD.

[Shikimate pathway, phosphoenolpyruvate + erythrose-4P => chorismate (module M00022, partly present)]
(1) Phosphoenolpyruvate + D-Erythrose 4-phosphate => 2-Dehydro-3-deoxy-D-arabino-heptonate 7-phosphate. Phosphoenolpyruvate + D-Erythrose 4-phosphate + H2O <=> 2-Dehydro-3-deoxy-D-arabino-heptonate 7-phosphate + Orthophosphate (R01826, EC 2.5.1.54). Catalysed by 3-deoxy-7-phosphoheptulonate synthase: aroF (NG743_08290).
(2) 2-Dehydro-3-deoxy-D-arabino-heptonate 7-phosphate => 3-Dehydroquinate. 2-Dehydro-3-deoxy-D-arabino-heptonate 7-phosphate <=> 3-Dehydroquinate + Orthophosphate (R03083, EC 4.2.3.4). Catalysed by 3-dehydroquinate synthase: aroB (NG743_23975).
(3) 3-Dehydroquinate => 3-Dehydroshikimate. 3-Dehydroquinate <=> 3-Dehydroshikimate + H2O (R03084, EC 4.2.1.10). Catalysed by 3-dehydroquinate dehydratase II: aroQ (NG743_04390).
(4) 3-Dehydroshikimate => Shikimate. Reaction R02413.
(5) Shikimate => Shikimate 3-phosphate. Reaction R02412.
(6) Shikimate 3-phosphate => 5-O-(1-Carboxyvinyl)-3-phosphoshikimate. Phosphoenolpyruvate + Shikimate 3-phosphate <=> Orthophosphate + 5-O-(1-Carboxyvinyl)-3-phosphoshikimate (R03460, EC 2.5.1.19). Catalysed by 3-phosphoshikimate 1-carboxyvinyltransferase: aroA (NG743_13955).
(7) 5-O-(1-Carboxyvinyl)-3-phosphoshikimate => Chorismate. 5-O-(1-Carboxyvinyl)-3-phosphoshikimate <=> Chorismate + Orthophosphate (R01714, EC 4.2.3.5). Catalysed by chorismate synthase: aroC (NG743_00885).

[Phenylalanine biosynthesis, chorismate => phenylpyruvate => phenylalanine (module M00024, partly present)]
(1) Chorismate <=> Prephenate (R01715, EC 5.4.99.5). Catalysed by chorismate mutase: aroH (NG743_09955).
(2) Prephenate => Phenylpyruvate. Prephenate <=> Phenylpyruvate + H2O + CO2 (R01373, EC 4.2.1.51). Catalysed by prephenate dehydratase: pheA (NG743_24285).
(3) Phenylpyruvate => L-Phenylalanine. L-Phenylalanine + 2-Oxoglutarate <=> Phenylpyruvate + L-Glutamate (R00694, EC 2.6.1.1). Catalysed by aspartate aminotransferase: NG743_26380.

[Isoleucine biosynthesis, pyruvate => 2-oxobutanoate (module M00535, partly present)]
(1) Pyruvate => (R)-2-Methylmalate. Reaction R07399.
(2) (R)-2-Methylmalate => 2-Methylmaleate. (R)-2-Methylmalate <=> 2-Methylmaleate + H2O (R03896, EC 4.2.1.35). Catalysed by 3-isopropylmalate/(R)-2-methylmalate dehydratase large subunit: leuC (NG743_10125); 3-isopropylmalate/(R)-2-methylmalate dehydratase small subunit: leuD (NG743_10120).
(3) 2-Methylmaleate => D-erythro-3-Methylmalate. 2-Methylmaleate + H2O <=> D-erythro-3-Methylmalate (R03898, EC 4.2.1.35). Catalysed by 3-isopropylmalate/(R)-2-methylmalate dehydratase large subunit: leuC; 3-isopropylmalate/(R)-2-methylmalate dehydratase small subunit: leuD.
(4) D-erythro-3-Methylmalate => 2-Oxobutanoate. 2-Oxobutanoate + CO2 + NADH + H+ <=> D-erythro-3-Methylmalate + NAD+ (R00994, EC 1.1.1.85). Catalysed by 3-isopropylmalate dehydrogenase: leuB (NG743_20680).

[Formaldehyde assimilation, ribulose monophosphate pathway (module M00345, partly present)]
(1) D-Ribulose 5-phosphate + Formaldehyde <=> D-arabino-Hex-3-ulose 6-phosphate. Reaction R05338.
(2) D-arabino-Hex-3-ulose 6-phosphate <=> D-Fructose 6-phosphate. Reaction R05339.
(3) D-Fructose 6-phosphate <=> D-Fructose 1,6-bisphosphate. ATP + D-Fructose 6-phosphate <=> ADP + D-Fructose 1,6-bisphosphate (R00756, EC 2.7.1.11). Catalysed by ATP-dependent phosphofructokinase / diphosphate-dependent phosphofructokinase: NG743_15565.
(4) D-Fructose 1,6-bisphosphate <=> D-Glyceraldehyde 3-phosphate. D-Fructose 1,6-bisphosphate <=> Glycerone phosphate + D-Glyceraldehyde 3-phosphate (R01068, EC 4.1.2.13). Catalysed by fructose-bisphosphate aldolase, class II: fba (NG743_12890).

[Arginine biosynthesis, ornithine => arginine (module M00844, partly present)]
(1) Carbamoyl phosphate + L-Ornithine => L-Citrulline. Carbamoyl phosphate + L-Ornithine <=> Orthophosphate + L-Citrulline (R01398, EC 2.1.3.3). Catalysed by ornithine carbamoyltransferase: argF (NG743_16140).
(2) L-Citrulline + L-Aspartate => N-(L-Arginino)succinate. Reaction R01954.
(3) N-(L-Arginino)succinate => L-Arginine + Fumarate. N-(L-Arginino)succinate <=> Fumarate + L-Arginine (R01086, EC 4.3.2.1). Catalysed by argininosuccinate lyase: argH (NG743_24855).

[Further reactions]
  L-Homoserine => O-Succinyl-L-homoserine. Succinyl-CoA + L-Homoserine <=> CoA + O-Succinyl-L-homoserine (R01777, EC 2.3.1.46). Catalysed by homoserine O-acetyltransferase/O-succinyltransferase: metX (NG743_25580).
  L-Homoserine => O-Phospho-L-homoserine. ATP + L-Homoserine <=> ADP + O-Phospho-L-homoserine (R01771, EC 2.7.1.39). Catalysed by homoserine kinase: thrB (NG743_17420).
  L-Homocysteine => L-Methionine. 5-Methyltetrahydrofolate + L-Homocysteine <=> Tetrahydrofolate + L-Methionine (R00946, EC 2.1.1.13). Catalysed by 5-methyltetrahydrofolate--homocysteine methyltransferase: metH (NG743_03515).
  L-Threonine => 2-Oxobutanoate. L-Threonine <=> 2-Oxobutanoate + Ammonia (R00996, EC 4.3.1.19). Catalysed by threonine dehydratase: ilvA (NG743_25020).
  L-Methionine => S-Adenosyl-L-methionine. Orthophosphate + Diphosphate + S-Adenosyl-L-methionine <=> ATP + L-Methionine + H2O (R00177, EC 2.5.1.6). Catalysed by S-adenosylmethionine synthetase: metK (NG743_13535).
  O-Phospho-L-homoserine => L-Threonine. O-Phospho-L-homoserine + H2O <=> L-Threonine + Orthophosphate (R01466, EC 4.2.3.1). Catalysed by threonine synthase: thrC (NG743_03845), thrC (NG743_08345).
  3-Phospho-D-glycerate <=> 3-Phosphonooxypyruvate. 3-Phospho-D-glycerate + NAD+ <=> 3-Phosphonooxypyruvate + NADH + H+ (R01513, EC 1.1.1.95). Catalysed by D-3-phosphoglycerate dehydrogenase / 2-oxoglutarate reductase: serA (NG743_07215).
  3-(4-Hydroxyphenyl)pyruvate => L-Tyrosine. L-Tyrosine + 2-Oxoglutarate <=> 3-(4-Hydroxyphenyl)pyruvate + L-Glutamate (R00734, EC 2.6.1.1). Catalysed by aspartate aminotransferase: NG743_26380.
  Citrate <=> Isocitrate (R01324, EC 4.2.1.3). Catalysed by aconitate hydratase 2 / 2-methylisocitrate dehydratase: acnB (NG743_09655).
  L-Arogenate => L-Phenylalanine. L-Arogenate <=> L-Phenylalanine + H2O + CO2 (R00691, EC 4.2.1.51). Catalysed by prephenate dehydratase: pheA.
  3-Methyl-2-oxobutanoic acid => alpha-Isopropylmalate. alpha-Isopropylmalate + CoA <=> Acetyl-CoA + 3-Methyl-2-oxobutanoic acid + H2O (R01213, EC 2.3.3.13). Catalysed by 2-isopropylmalate synthase: cimA (NG743_14210), NG743_19005.
  alpha-Isopropylmalate => (2R,3S)-3-Isopropylmalate. (2R,3S)-3-Isopropylmalate <=> alpha-Isopropylmalate (R10170, EC 4.2.1.33). Catalysed by 3-isopropylmalate/(R)-2-methylmalate dehydratase large subunit: leuC; 3-isopropylmalate/(R)-2-methylmalate dehydratase small subunit: leuD.
  (2R,3S)-3-Isopropylmalate => 4-Methyl-2-oxopentanoate. (2R,3S)-3-Isopropylmalate + NAD+ <=> 4-Methyl-2-oxopentanoate + CO2 + NADH + H+ (R10052, EC 1.1.1.85). Catalysed by 3-isopropylmalate dehydrogenase: leuB.
  L-Aspartate <=> Oxaloacetate. L-Aspartate + 2-Oxoglutarate <=> Oxaloacetate + L-Glutamate (R00355, EC 2.6.1.1). Catalysed by aspartate aminotransferase: NG743_26380.
  L-Aspartate => L-Asparagine. ATP + L-Aspartate + L-Glutamine + H2O <=> AMP + Diphosphate + L-Asparagine + L-Glutamate (R00578, EC 6.3.5.4). Catalysed by asparagine synthase (glutamine-hydrolysing): asnB (NG743_14075).
  L-Glutamate => L-Glutamine. ATP + L-Glutamate + Ammonia <=> ADP + Orthophosphate + L-Glutamine (R00253, EC 6.3.1.2). Catalysed by glutamine synthetase: glnA (NG743_06140).
  Glycine <=> L-Serine. 5,10-Methylenetetrahydrofolate + Glycine + H2O <=> Tetrahydrofolate + L-Serine (R00945, EC 2.1.2.1). Catalysed by glycine hydroxymethyltransferase: NG743_04140.
  L-Serine => Pyruvate. L-Serine <=> Pyruvate + Ammonia (R00220, EC 4.3.1.19). Catalysed by threonine dehydratase: ilvA.
  (S)-1-Pyrroline-5-carboxylate => L-Proline. L-Proline + NAD+ <=> (S)-1-Pyrroline-5-carboxylate + NADH + H+ (R01248, EC 1.5.1.2). Catalysed by pyrroline-5-carboxylate reductase: proC.
  O-Phospho-L-serine => L-Cysteine. O-Phospho-L-serine + Hydrogen sulfide <=> L-Cysteine + Orthophosphate (R07274, EC 2.5.1.47). Catalysed by cysteine synthase: NG743_14165, cysK.
  L-Histidinol => L-Histidine. L-Histidinol + 2 NAD+ + H2O <=> L-Histidine + 2 NADH + 2 H+ (R01158, EC 1.1.1.23). Catalysed by histidinol dehydrogenase: hisD.

[Modules complete in this genome]
  Lysine biosynthesis, DAP aminotransferase pathway, aspartate => lysine (M00527)
  Cysteine biosynthesis, serine => cysteine (M00021)
  Tryptophan biosynthesis, chorismate => tryptophan (M00023)
  Ornithine biosynthesis, glutamate => ornithine (M00028)
  Citrate cycle, first carbon oxidation, oxaloacetate => 2-oxoglutarate (M00010)
  Glycolysis, core module involving three-carbon compounds (M00002)
  Pentose phosphate pathway, non-oxidative phase, fructose-6P => ribose-5P (M00007)
  Proline biosynthesis, glutamate => proline (M00015)
  Leucine biosynthesis, 2-oxoisovalerate => 2-oxoisocaproate (M00432)
